Glycerophospholipid metabolism in Lacticaseibacillus paracasei N1115
Subsystem of Lactobacillus paracasei N1115 (Tjmoutinho/Lactobacillus), a genome-scale metabolic model of Lacticaseibacillus paracasei N1115. It holds 10 reactions and 9 genes.
The model file names no subsystems; reactions are grouped by the subsystem or pathway that their identifiers have in BiGG, VMH, KEGG or MetaCyc, so a group may be only a fragment of its pathway.

1. sn-Glycero-3-phosphocholine glycerophosphohydrolase, EC 3.1.4.2, 3.1.4.46
   H2O + Glycerophosphocholine -> H+ + Glycerol-3-phosphate + Choline  (cytosol)
   Genes: 1446494_._3_._peg_._1034 or 1446494_._3_._peg_._1993 or 1446494_._3_._peg_._2650

2. sn-Glycerol-3-phosphate:NADP+ 2-oxidoreductase, EC 1.1.1.94
   NADP + Glycerol-3-phosphate <-> NADPH + H+ + Glycerone-phosphate  (cytosol)
   Genes: 1446494_._3_._peg_._1847 or 1446494_._3_._peg_._1847

3. sn-Glycerol-3-phosphate:NAD+ 2-oxidoreductase, EC 1.1.1.8, 1.1.1.94
   NAD + Glycerol-3-phosphate <-> NADH + H+ + Glycerone-phosphate  (cytosol)
   Genes: 1446494_._3_._peg_._1847 or 1446494_._3_._peg_._1847

4. Acyl-CoA:glycerone-phosphate O-acyltransferase, EC 2.3.1.42
   Glycerone-phosphate + Acyl-CoA <-> CoA + Acylglycerone phosphate  (cytosol)
   Genes: 1446494_._3_._peg_._320

5. sn-Glycerol-3-phosphate:(acceptor) 2-oxidoreductase, EC 1.1.5.3, 1.1.99.5
   FAD + H+ + Glycerol-3-phosphate <-> Glycerone-phosphate + FADH2  (cytosol)
   Genes: 1446494_._3_._peg_._457

6. sn-Glycero-3-phosphoethanolamine glycerophosphohydrolase, EC 3.1.4.2, 3.1.4.46
   H2O + Glycerophosphoethanolamine <-> H+ + Glycerol-3-phosphate + Aminoethanol  (cytosol)
   Genes: 1446494_._3_._peg_._1034 or 1446494_._3_._peg_._1993 or 1446494_._3_._peg_._2650

7. CTP:sn-glycerol-3-phosphate cytidylyltransferase, EC 2.7.7.39
   CTP + Glycerol-3-phosphate -> PPi + CDPglycerol  (cytosol)

8. ethanolamine ammonia-lyase (acetaldehyde-forming), EC 4.3.1.7
   Aminoethanol <-> NH3 + Acetaldehyde  (cytosol)
   Genes: 1446494_._3_._peg_._1659

9. ATP:choline phosphotransferase, EC 2.7.1.32
   ATP + Choline <-> ADP + H+ + Phosphocholine  (cytosol)
   Genes: 1446494_._3_._peg_._1277

10. CTP:ethanolamine-phosphate cytidylyltransferase, EC 2.7.7.14
   CTP + Phosphoethanolamine <-> PPi + CDPethanolamine  (cytosol)
   Genes: 1446494_._3_._peg_._1080